Alternate Carbon Metabolism in Homo sapiens
Subsystem of enterocyte_BiGG (Anna-cell/mimeco), a genome-scale metabolic model of Homo sapiens. It holds 4 reactions and 6 genes.
The model file names no subsystems; reactions are grouped by the subsystem or pathway that their identifiers have in BiGG, VMH, KEGG or MetaCyc, so a group may be only a fragment of its pathway.

reaction | equation | compartment | EC | gene rule | PMID
glycerol kinase | ATP(4-) + Glycerol → proton + ADP + Glycerol 3-phosphate | cytosol | 2.7.1.30 | GK or GK2 or GK or GK3 | -
phosphoglucomutase | D-Glucose 1-phosphate ⇌ D-Glucose 6-phosphate | cytosol | 5.4.2.2, 5.4.2.5, 5.4.2.8 | PGM1 or PGM2 | -
phosphopentomutase | alpha-D-Ribose 1-phosphate ⇌ alpha-D-Ribose 5-phosphate | cytosol | 5.4.2, 5.4.2.2, 5.4.2.7 | PGM1 | -
ribokinase | ATP(4-) + D-ribose → proton + ADP + alpha-D-Ribose 5-phosphate | cytosol | 2.7.1.15 | RBKS | -